# Metabolic pathways - Edaphobacter paludis (part 3 of 4)
KEGG pathway epl01100
Organism: Edaphobacter paludis (Prokaryotes > Bacteria > Acidobacteriota > Edaphobacter)
The steps and any description are KEGG's general ones. This genome's genes are matched to them by orthology.
Only part of this genome's gene assignments is listed here.

[Isoleucine biosynthesis, pyruvate => 2-oxobutanoate (module M00535, partly present)]
3. 2-Methylmaleate <=> D-erythro-3-Methylmalate. 2-Methylmaleate + H2O <=> D-erythro-3-Methylmalate (R03898, EC 4.2.1.35). Catalysed by 3-isopropylmalate/(R)-2-methylmalate dehydratase large subunit: leuC; 3-isopropylmalate/(R)-2-methylmalate dehydratase small subunit: leuD.
4. D-erythro-3-Methylmalate <=> 2-Oxobutanoate. 2-Oxobutanoate + CO2 + NADH + H+ <=> D-erythro-3-Methylmalate + NAD+ (R00994, EC 1.1.1.85). Catalysed by 3-isopropylmalate dehydrogenase: leuB.

[Thiamine biosynthesis, archaea, AIR (+ NAD+) => TMP/TPP (module M00896, partly present)]
1. Glycine + NAD+ <=> ADP-5-ethyl-4-methylthiazole-2-carboxylate. Reaction R12026.
2. ADP-5-ethyl-4-methylthiazole-2-carboxylate <=> 2-(2-Carboxy-4-methylthiazol-5-yl)ethyl phosphate. Reaction R10711.
3. New starting compound: Aminoimidazole ribotide <=> 4-Amino-2-methyl-5-(phosphooxymethyl)pyrimidine. Aminoimidazole ribotide + S-Adenosyl-L-methionine <=> 4-Amino-2-methyl-5-(phosphooxymethyl)pyrimidine + 5'-Deoxyadenosine + L-Methionine + Formate + CO (R03472, EC 4.1.99.17). Catalysed by phosphomethylpyrimidine synthase: thiC (P4G45_12330).
4. 4-Amino-2-methyl-5-(phosphooxymethyl)pyrimidine <=> 4-Amino-5-hydroxymethyl-2-methylpyrimidine diphosphate. ATP + 4-Amino-2-methyl-5-(phosphooxymethyl)pyrimidine <=> ADP + 4-Amino-5-hydroxymethyl-2-methylpyrimidine diphosphate (R04509, EC 2.7.4.7). Catalysed by hydroxymethylpyrimidine/phosphomethylpyrimidine kinase: thiD (P4G45_07710).
5. 4-Amino-5-hydroxymethyl-2-methylpyrimidine diphosphate + 2-(2-Carboxy-4-methylthiazol-5-yl)ethyl phosphate <=> Thiamin monophosphate. Reaction R10712.
6. Thiamin monophosphate <=> Thiamin diphosphate. ATP + Thiamin monophosphate <=> ADP + Thiamin diphosphate (R00617, EC 2.7.4.16). Catalysed by thiamine-monophosphate kinase: thiL (P4G45_03710).

[Methionine degradation (module M00035, partly present)]
1. L-Methionine <=> S-Adenosyl-L-methionine. Orthophosphate + Diphosphate + S-Adenosyl-L-methionine <=> ATP + L-Methionine + H2O (R00177, EC 2.5.1.6). Catalysed by S-adenosylmethionine synthetase: metK (P4G45_13585).
2. S-Adenosyl-L-methionine <=> S-Adenosyl-L-homocysteine. Reaction R04858.
3. S-Adenosyl-L-homocysteine <=> L-Homocysteine. S-Adenosyl-L-homocysteine + H2O <=> Adenosine + L-Homocysteine (R00192, EC 3.13.2.1). Catalysed by adenosylhomocysteinase: ahcY (P4G45_13600).
4. L-Serine + L-Homocysteine <=> L-Cystathionine. Reaction R01290.

[Glycogen degradation, glycogen => glucose-6P (module M00855, partly present)]
1. Starch <=> D-Glucose 1-phosphate. Starch + Orthophosphate <=> Amylose + D-Glucose 1-phosphate (R02111, EC 2.4.1.1). Catalysed by glycogen phosphorylase: glgP (P4G45_01100), glgP (P4G45_05895); 4-alpha-glucanotransferase: malQ (P4G45_06850).
2. D-Glucose 1-phosphate <=> D-Glucose 6-phosphate (R08639, EC 5.4.2.2). Catalysed by phosphoglucomutase: pgm.

[Further reactions]
* Acetyl-CoA <=> Malonyl-CoA. ATP + Acetyl-CoA + HCO3- <=> ADP + Orthophosphate + Malonyl-CoA (R00742, EC 6.4.1.2). Catalysed by acetyl-CoA carboxylase, biotin carboxylase subunit: accC (P4G45_11200), accC (P4G45_16475); acetyl-CoA carboxylase carboxyl transferase subunit beta: accD (P4G45_00145); acetyl-CoA carboxylase biotin carboxyl carrier protein: accB (P4G45_11205).
* (R)-Methylmalonyl-CoA <=> Succinyl-CoA (R00833, EC 5.4.99.2). Catalysed by methylmalonyl-CoA mutase, C-terminal domain: P4G45_11880.
* Malonyl-CoA + Acyl-carrier protein <=> Malonyl-[acyl-carrier protein]. Malonyl-CoA + Acyl-carrier protein <=> CoA + Malonyl-[acyl-carrier protein] (R01626, EC 2.3.1.39). Catalysed by [acyl-carrier-protein] S-malonyltransferase: fabD (P4G45_14855).
* Catechol <=> 2-Hydroxymuconate semialdehyde. Catechol + Oxygen <=> 2-Hydroxymuconate semialdehyde (R00816, EC 1.13.11.2). Catalysed by catechol 2,3-dioxygenase: P4G45_12815.
* 4-Methylcatechol <=> 2-Hydroxy-5-methyl-cis,cis-muconic semialdehyde. 4-Methylcatechol + Oxygen <=> 2-Hydroxy-5-methyl-cis,cis-muconic semialdehyde (R05295, EC 1.13.11.2). Catalysed by catechol 2,3-dioxygenase: P4G45_12815.
* Pyruvate <=> Phosphoenolpyruvate. ATP + Pyruvate + H2O <=> AMP + Phosphoenolpyruvate + Orthophosphate (R00199, EC 2.7.9.2). Catalysed by pyruvate, water dikinase: ppsA (P4G45_06345).
* 6-(Hydroxymethyl)-7,8-dihydropterin <=> 6-Hydroxymethyl-7,8-dihydropterin diphosphate. ATP + 6-(Hydroxymethyl)-7,8-dihydropterin <=> AMP + 6-Hydroxymethyl-7,8-dihydropterin diphosphate (R03503, EC 2.7.6.3). Catalysed by 2-amino-4-hydroxy-6-hydroxymethyldihydropteridine diphosphokinase: folK (P4G45_16635).
* 6-(Hydroxymethyl)-7,8-dihydropterin <=> Dihydropteroate. 6-(Hydroxymethyl)-7,8-dihydropterin + 4-Aminobenzoate <=> Dihydropteroate + H2O (R03066, EC 2.5.1.15). Catalysed by dihydropteroate synthase: folP (P4G45_16440).
* 6-Hydroxymethyl-7,8-dihydropterin diphosphate <=> Dihydropteroate. 6-Hydroxymethyl-7,8-dihydropterin diphosphate + 4-Aminobenzoate <=> Diphosphate + Dihydropteroate (R03067, EC 2.5.1.15). Catalysed by dihydropteroate synthase: folP.
* Dihydropteroate <=> Dihydrofolate. ATP + Dihydropteroate + L-Glutamate <=> ADP + Orthophosphate + Dihydrofolate (R02237, EC 6.3.2.12, 6.3.2.17). Catalysed by dihydrofolate synthase / folylpolyglutamate synthase: P4G45_16805.
* 5'-Methylthioadenosine <=> S-Methyl-5-thio-D-ribose 1-phosphate. 5'-Methylthioadenosine + Orthophosphate <=> Adenine + S-Methyl-5-thio-D-ribose 1-phosphate (R01402, EC 2.4.2.28). Catalysed by 5'-methylthioadenosine phosphorylase: mtnP (P4G45_13080); purine-nucleoside/S-methyl-5'-thioadenosine phosphorylase / adenosine deaminase: pgeF (P4G45_03940).
* S-Methyl-5-thio-D-ribose 1-phosphate <=> S-Methyl-5-thio-D-ribulose 1-phosphate (R04420, EC 5.3.1.23). Catalysed by methylthioribose-1-phosphate isomerase: mtnA (P4G45_11465).
* 15-cis-Phytoene <=> all-trans-Phytofluene. 15-cis-Phytoene + Acceptor <=> all-trans-Phytofluene + Reduced acceptor (R09692, EC 1.3.99.28, 1.3.99.29, 1.3.99.31). Catalysed by phytoene desaturase: crtI (P4G45_08765).
* all-trans-Phytofluene <=> all-trans-zeta-Carotene. all-trans-Phytofluene + Acceptor <=> all-trans-zeta-Carotene + Reduced acceptor (R04787, EC 1.3.99.28, 1.3.99.29, 1.3.99.31). Catalysed by phytoene desaturase: crtI.
* all-trans-zeta-Carotene <=> all-trans-Neurosporene. all-trans-zeta-Carotene + Reduced acceptor + Oxygen <=> all-trans-Neurosporene + 2 H2O + Acceptor (R04798, EC 1.3.99.26, 1.3.99.28, 1.3.99.31). Catalysed by phytoene desaturase: crtI.
* all-trans-Neurosporene <=> Lycopene. all-trans-Neurosporene + Reduced acceptor + Oxygen <=> Lycopene + Acceptor + 2 H2O (R04800, EC 1.3.99.26, 1.3.99.31). Catalysed by phytoene desaturase: crtI.
* (S)-2-Hydroxyglutarate <=> 2-Oxoglutarate. (S)-2-Hydroxyglutarate + Quinone <=> 2-Oxoglutarate + Hydroquinone (R12217, EC 1.1.5.13). Catalysed by (S)-2-hydroxyglutarate dehydrogenase: lhgO (P4G45_11005).
* (1R,6R)-6-Hydroxy-2-succinylcyclohexa-2,4-diene-1-carboxylate <=> 2-Succinylbenzoate. 2-Succinylbenzoate + H2O <=> (1R,6R)-6-Hydroxy-2-succinylcyclohexa-2,4-diene-1-carboxylate (R04031, EC 4.2.1.113). Catalysed by o-succinylbenzoate synthase: menC (P4G45_05130).
* Glycine <=> L-Serine. 5,10-Methylenetetrahydrofolate + Glycine + H2O <=> Tetrahydrofolate + L-Serine (R00945, EC 2.1.2.1). Catalysed by glycine hydroxymethyltransferase: glyA (P4G45_00210).
* 2-Phosphoglycolate <=> Glycolate. 2-Phosphoglycolate + H2O <=> Glycolate + Orthophosphate (R01334, EC 3.1.3.18). Catalysed by phosphoglycolate phosphatase: P4G45_05520.
* Guanosine <=> alpha-D-Ribose 1-phosphate. Guanosine + Orthophosphate <=> Guanine + alpha-D-Ribose 1-phosphate (R02147, EC 2.4.2.1). Catalysed by purine-nucleoside phosphorylase: P4G45_08315; purine-nucleoside/S-methyl-5'-thioadenosine phosphorylase / adenosine deaminase: pgeF.
* GTP <=> 2,5-Diamino-6-(5-phospho-D-ribosylamino)pyrimidin-4(3H)-one. GTP + 4 H2O <=> Formate + 2,5-Diamino-6-(5-phospho-D-ribosylamino)pyrimidin-4(3H)-one + 2 Orthophosphate (R00425, EC 3.5.4.25). Catalysed by GTP cyclohydrolase II: ribA (P4G45_09865); 3,4-dihydroxy 2-butanone 4-phosphate synthase / GTP cyclohydrolase II: ribB (P4G45_07860).
* 2,5-Diamino-6-(5-phospho-D-ribosylamino)pyrimidin-4(3H)-one <=> 5-Amino-6-(5'-phosphoribosylamino)uracil. 2,5-Diamino-6-(5-phospho-D-ribosylamino)pyrimidin-4(3H)-one + H2O <=> 5-Amino-6-(5'-phosphoribosylamino)uracil + Ammonia (R03459, EC 3.5.4.26). Catalysed by diaminohydroxyphosphoribosylaminopyrimidine deaminase / 5-amino-6-(5-phosphoribosylamino)uracil reductase: ribD (P4G45_12545).
* 5-Amino-6-(5'-phosphoribosylamino)uracil <=> 5-Amino-6-(5'-phospho-D-ribitylamino)uracil. 5-Amino-6-(5'-phospho-D-ribitylamino)uracil + NADP+ <=> 5-Amino-6-(5'-phosphoribosylamino)uracil + NADPH + H+ (R03458, EC 1.1.1.193). Catalysed by diaminohydroxyphosphoribosylaminopyrimidine deaminase / 5-amino-6-(5-phosphoribosylamino)uracil reductase: ribD.
* D-Ribulose 5-phosphate <=> L-3,4-Dihydroxybutan-2-one 4-phosphate. D-Ribulose 5-phosphate <=> L-3,4-Dihydroxybutan-2-one 4-phosphate + Formate (R07281, EC 4.1.99.12). Catalysed by 3,4-dihydroxy 2-butanone 4-phosphate synthase / GTP cyclohydrolase II: ribB.
* 5-Amino-6-(1-D-ribitylamino)uracil + L-3,4-Dihydroxybutan-2-one 4-phosphate <=> 6,7-Dimethyl-8-(D-ribityl)lumazine. 5-Amino-6-(1-D-ribitylamino)uracil + L-3,4-Dihydroxybutan-2-one 4-phosphate <=> 6,7-Dimethyl-8-(D-ribityl)lumazine + 2 H2O + Orthophosphate (R04457, EC 2.5.1.78). Catalysed by 6,7-dimethyl-8-ribityllumazine synthase: ribH (P4G45_03560).
* Demethylmenaquinol <=> Menaquinol. Demethylmenaquinol + S-Adenosyl-L-methionine <=> Menaquinol + S-Adenosyl-L-homocysteine (R09736, EC 2.1.1.163). Catalysed by demethylmenaquinone methyltransferase / 2-methoxy-6-polyprenyl-1,4-benzoquinol methylase: ubiE (P4G45_04910).
* 2-Methoxy-6-all-trans-polyprenyl-1,4-benzoquinol <=> 5-Methoxy-2-methyl-3-(all-trans-polyprenyl)benzene-1,4-diol. S-Adenosyl-L-methionine + 2-Methoxy-6-all-trans-polyprenyl-1,4-benzoquinol <=> S-Adenosyl-L-homocysteine + 5-Methoxy-2-methyl-3-(all-trans-polyprenyl)benzene-1,4-diol (R09737, EC 2.1.1.201). Catalysed by demethylmenaquinone methyltransferase / 2-methoxy-6-polyprenyl-1,4-benzoquinol methylase: ubiE.
* beta-D-Glucuronoside <=> D-Glucuronate. H2O + beta-D-Glucuronoside <=> D-Glucuronate + Alcohol (R01478, EC 3.2.1.31). Catalysed by beta-glucuronidase: P4G45_07505.
* D-Xylulose <=> D-Xylulose 5-phosphate. ATP + D-Xylulose <=> ADP + D-Xylulose 5-phosphate (R01639, EC 2.7.1.17). Catalysed by xylulokinase: xylB (P4G45_10120).
* L-Homocysteine <=> L-Methionine. 5-Methyltetrahydrofolate + L-Homocysteine <=> Tetrahydrofolate + L-Methionine (R00946, EC 2.1.1.13). Catalysed by 5-methyltetrahydrofolate--homocysteine methyltransferase: metH (P4G45_13415).
* (GlcA)2 (GlcNAc)1 (S)1 <=> (GlcA)1 (GlcNAc)1 (S)1. G13040 + H2O <=> G09660 + D-Glucuronate (R07818, EC 3.2.1.31). Catalysed by beta-glucuronidase: P4G45_07505.
* L-Leucine <=> 4-Methyl-2-oxopentanoate. L-Leucine + 2-Oxoglutarate <=> 4-Methyl-2-oxopentanoate + L-Glutamate (R01090, EC 2.6.1.42). Catalysed by branched-chain amino acid aminotransferase: P4G45_02335.
* (S)-3-Hydroxy-3-methylglutaryl-CoA <=> Acetoacetate. (S)-3-Hydroxy-3-methylglutaryl-CoA <=> Acetyl-CoA + Acetoacetate (R01360, EC 4.1.3.4). Catalysed by hydroxymethylglutaryl-CoA lyase: P4G45_11900.
* Anthraniloyl-CoA <=> 2-Methylquinolin-4-ol. Anthraniloyl-CoA + 2 Malonyl-CoA <=> 2-Methylquinolin-4-ol + 3 CO2 + 3 CoA (R12049, EC 2.3.1.-). Catalysed by acyl carrier protein: P4G45_16405.
* Indoleglycerol phosphate <=> Indole. Indoleglycerol phosphate <=> Indole + D-Glyceraldehyde 3-phosphate (R02340, EC 4.2.1.20). Catalysed by tryptophan synthase alpha chain: trpA (P4G45_01615).
* Pantetheine 4'-phosphate <=> Dephospho-CoA. ATP + Pantetheine 4'-phosphate <=> Diphosphate + Dephospho-CoA (R03035, EC 2.7.7.3). Catalysed by pantetheine-phosphate adenylyltransferase: coaD (P4G45_13150).
* Acetate <=> Acetyl-CoA. ATP + Acetate + CoA <=> AMP + Diphosphate + Acetyl-CoA (R00235, EC 6.2.1.1). Catalysed by acetyl-CoA synthetase: acs (P4G45_07020).
* Pyridoxine phosphate <=> Pyridoxal phosphate. Pyridoxine phosphate + Oxygen <=> Hydrogen peroxide + Pyridoxal phosphate (R00278, EC 1.4.3.5). Catalysed by pyridoxamine 5'-phosphate oxidase: pdxH (P4G45_04610).
* 2-Dehydro-3-deoxy-6-phospho-D-gluconate <=> D-Glyceraldehyde 3-phosphate + Pyruvate (R05605, EC 4.1.2.14). Catalysed by 2-dehydro-3-deoxyphosphogluconate aldolase / (4S)-4-hydroxy-2-oxoglutarate aldolase: eda (P4G45_06700).
* Adenosine <=> Inosine. Adenosine + H2O <=> Inosine + Ammonia (R01560, EC 3.5.4.4). Catalysed by purine-nucleoside/S-methyl-5'-thioadenosine phosphorylase / adenosine deaminase: pgeF.
* Inosine <=> Hypoxanthine. Inosine + Orthophosphate <=> Hypoxanthine + alpha-D-Ribose 1-phosphate (R01863, EC 2.4.2.1). Catalysed by purine-nucleoside phosphorylase: P4G45_08315; purine-nucleoside/S-methyl-5'-thioadenosine phosphorylase / adenosine deaminase: pgeF.
* N-Carbamoyl-L-aspartate <=> (S)-Dihydroorotate. (S)-Dihydroorotate + H2O <=> N-Carbamoyl-L-aspartate (R01993, EC 3.5.2.3). Catalysed by dihydroorotase: P4G45_16350.
* Orotate + 5-Phospho-alpha-D-ribose 1-diphosphate <=> Orotidine 5'-phosphate. Orotidine 5'-phosphate + Diphosphate <=> Orotate + 5-Phospho-alpha-D-ribose 1-diphosphate (R01870, EC 2.4.2.10). Catalysed by orotate phosphoribosyltransferase: pyrE (P4G45_05180).
* Orotidine 5'-phosphate <=> UMP. Orotidine 5'-phosphate <=> UMP + CO2 (R00965, EC 4.1.1.23). Catalysed by orotidine-5'-phosphate decarboxylase: pyrF (P4G45_07700).
* N-Formimino-L-glutamate <=> L-Glutamate. 5-Formiminotetrahydrofolate + L-Glutamate <=> Tetrahydrofolate + N-Formimino-L-glutamate (R02287, EC 2.1.2.5). Catalysed by glutamate formiminotransferase / 5-formyltetrahydrofolate cyclo-ligase: ftcD (P4G45_11240).
* L-Threonine <=> 2-Oxobutanoate. L-Threonine <=> 2-Oxobutanoate + Ammonia (R00996, EC 4.3.1.19). Catalysed by threonine dehydratase: P4G45_03260.
* L-Cystathionine <=> L-Cysteine. L-Cystathionine + H2O <=> L-Cysteine + Ammonia + 2-Oxobutanoate (R01001, EC 4.4.1.1). Catalysed by cystathionine gamma-lyase: P4G45_03705.
* 3-[(1-Carboxyvinyl)oxy]benzoate <=> 6-Amino-6-deoxyfutalosine. S-Adenosyl-L-methionine + 3-[(1-Carboxyvinyl)oxy]benzoate + H2O <=> 6-Amino-6-deoxyfutalosine + L-Methionine + HCO3- (R10667, EC 2.5.1.120). Catalysed by aminodeoxyfutalosine synthase: mqnE (P4G45_05385).
* 6-Amino-6-deoxyfutalosine <=> Futalosine. 6-Amino-6-deoxyfutalosine + H2O <=> Futalosine + Ammonia (R10695, EC 3.5.4.40). Catalysed by aminodeoxyfutalosine deaminase: add (P4G45_15775).
* Chorismate <=> Anthranilate. Chorismate + Ammonia <=> Anthranilate + Pyruvate + H2O (R00985, EC 4.1.3.27). Catalysed by anthranilate synthase component I: trpE (P4G45_03140).
* Chorismate <=> Anthranilate. Chorismate + L-Glutamine <=> Anthranilate + Pyruvate + L-Glutamate (R00986, EC 4.1.3.27). Catalysed by anthranilate synthase component I: trpE.
* 1-(2-Carboxyphenylamino)-1-deoxy-D-ribulose 5-phosphate <=> Indoleglycerol phosphate. 1-(2-Carboxyphenylamino)-1-deoxy-D-ribulose 5-phosphate <=> Indoleglycerol phosphate + CO2 + H2O (R03508, EC 4.1.1.48). Catalysed by indole-3-glycerol phosphate synthase: trpC (P4G45_14880).
* Indoleglycerol phosphate <=> L-Tryptophan. L-Serine + Indoleglycerol phosphate <=> L-Tryptophan + D-Glyceraldehyde 3-phosphate + H2O (R02722, EC 4.2.1.20). Catalysed by tryptophan synthase alpha chain: trpA.
* (2R)-3-Sulfolactate <=> 3-Sulfopyruvate. (2R)-3-Sulfolactate + NAD+ <=> 3-Sulfopyruvate + NADH + H+ (R07136, EC 1.1.1.37). Catalysed by malate dehydrogenase: mdh.
* D-Glucuronate <=> D-Fructuronate (R01482, EC 5.3.1.12). Catalysed by glucuronate isomerase: uxaC (P4G45_08660).
* L-Tyrosine <=> 3-(4-Hydroxyphenyl)pyruvate. L-Tyrosine + 2-Oxoglutarate <=> 3-(4-Hydroxyphenyl)pyruvate + L-Glutamate (R00734, EC 2.6.1.9). Catalysed by histidinol-phosphate aminotransferase: hisC.
* Homogentisate <=> 4-Maleylacetoacetate. Homogentisate + Oxygen <=> 4-Maleylacetoacetate (R02519, EC 1.13.11.5). Catalysed by homogentisate 1,2-dioxygenase: hmgA (P4G45_10590).
* 4-Fumarylacetoacetate <=> Acetoacetate + Fumarate. Acetoacetate + Fumarate <=> 4-Fumarylacetoacetate + H2O (R01364, EC 3.7.1.2). Catalysed by fumarylacetoacetase: fahA (P4G45_10600).
* Dephospho-CoA <=> CoA. ATP + Dephospho-CoA <=> ADP + CoA (R00130, EC 2.7.1.24). Catalysed by dephospho-CoA kinase: coaE (P4G45_15275).
* D-Galacturonate <=> D-Tagaturonate (R01983, EC 5.3.1.12). Catalysed by glucuronate isomerase: uxaC.
* GTP <=> (8S)-3',8-Cyclo-7,8-dihydroguanosine 5'-triphosphate. GTP + S-Adenosyl-L-methionine + Reduced acceptor <=> (8S)-3',8-Cyclo-7,8-dihydroguanosine 5'-triphosphate + 5'-Deoxyadenosine + L-Methionine + Acceptor (R09394, EC 4.1.99.22). Catalysed by GTP 3',8-cyclase: moaA (P4G45_13900).
* (8S)-3',8-Cyclo-7,8-dihydroguanosine 5'-triphosphate <=> Precursor Z. (8S)-3',8-Cyclo-7,8-dihydroguanosine 5'-triphosphate + H2O <=> Precursor Z + Diphosphate (R11372, EC 4.6.1.17). Catalysed by cyclic pyranopterin monophosphate synthase: moaC (P4G45_03435).
* L-Serine <=> Pyruvate. L-Serine <=> Pyruvate + Ammonia (R00220, EC 4.3.1.19). Catalysed by threonine dehydratase: P4G45_03260.
* L-Histidine <=> Hercynine. L-Histidine + 3 S-Adenosyl-L-methionine + H+ <=> Hercynine + 3 S-Adenosyl-L-homocysteine (R01169, EC 2.1.1.44). Catalysed by L-histidine Nalpha-methyltransferase: egtD (P4G45_03430).
* GDP-mannose <=> GDP-4-dehydro-6-deoxy-D-mannose. GDP-mannose <=> GDP-4-dehydro-6-deoxy-D-mannose + H2O (R00888, EC 4.2.1.47). Catalysed by GDPmannose 4,6-dehydratase: gmd (P4G45_06175).
* 1D-myo-Inositol 3-phosphate <=> myo-Inositol. 1D-myo-Inositol 3-phosphate + H2O <=> myo-Inositol + Orthophosphate (R01187, EC 3.1.3.25). Catalysed by myo-inositol-1(or 4)-monophosphatase: P4G45_04535.
* L-Arginine <=> Agmatine. L-Arginine <=> Agmatine + CO2 (R00566, EC 4.1.1.19). Catalysed by arginine decarboxylase: P4G45_07410.
* Sulfate <=> Adenylyl sulfate. ATP + Sulfate <=> Diphosphate + Adenylyl sulfate (R00529, EC 2.7.7.4). Catalysed by sulfate adenylyltransferase subunit 1: cysN (P4G45_13985); sulfate adenylyltransferase subunit 2: cysD (P4G45_13990).
* 4-Amino-5-hydroxymethyl-2-methylpyrimidine <=> 4-Amino-2-methyl-5-(phosphooxymethyl)pyrimidine. ATP + 4-Amino-5-hydroxymethyl-2-methylpyrimidine <=> ADP + 4-Amino-2-methyl-5-(phosphooxymethyl)pyrimidine (R03471, EC 2.7.1.49). Catalysed by hydroxymethylpyrimidine/phosphomethylpyrimidine kinase: thiD.
* 3-Phospho-D-glycerate <=> 3-Phosphonooxypyruvate. 3-Phospho-D-glycerate + NAD+ <=> 3-Phosphonooxypyruvate + NADH + H+ (R01513, EC 1.1.1.95). Catalysed by D-3-phosphoglycerate dehydrogenase / 2-oxoglutarate reductase: serA (P4G45_02710).
* Phenylpyruvate <=> L-Phenylalanine. L-Phenylalanine + 2-Oxoglutarate <=> Phenylpyruvate + L-Glutamate (R00694, EC 2.6.1.9). Catalysed by histidinol-phosphate aminotransferase: hisC.
* CDP-diacylglycerol <=> Phosphatidylserine. CDP-diacylglycerol + L-Serine <=> CMP + Phosphatidylserine (R01800, EC 2.7.8.8). Catalysed by CDP-diacylglycerol---serine O-phosphatidyltransferase: pssA (P4G45_09625).
* L-Glutamate 5-semialdehyde <=> L-Glutamate. L-Glutamate 5-semialdehyde + NADP+ + H2O <=> L-Glutamate + NADPH + H+ (R13148, EC 1.2.1.88). Catalysed by 1-pyrroline-5-carboxylate dehydrogenase: pruA (P4G45_07775).
* N-Acylsphingosine <=> Glucosylceramide. UDP-glucose + N-Acylsphingosine <=> UDP + Glucosylceramide (R01497, EC 2.4.1.80). Catalysed by ceramide glucosyltransferase: P4G45_13005.
* Hexadecanoic acid <=> Palmitoyl-CoA. ATP + Hexadecanoic acid + CoA <=> AMP + Palmitoyl-CoA + Diphosphate (R01280, EC 6.2.1.3). Catalysed by long-chain-fatty-acid---CoA ligase: P4G45_12435.
* Ubiquinone + NADH + H+ => Ubiquinol + NAD+. Ubiquinone + NADH + H+ + 4 H+ <=> Ubiquinol + NAD+ + 4 H+ (R11945, EC 7.1.1.2). Catalysed by NADH-quinone oxidoreductase subunit D: nuoD (P4G45_10840); NADH-quinone oxidoreductase subunit E: P4G45_10830; NADH-quinone oxidoreductase subunit G: P4G45_10820; NADH-quinone oxidoreductase subunit H: nuoH (P4G45_10815); NADH-quinone oxidoreductase subunit I: nuoI (P4G45_08280); NADH-quinone oxidoreductase subunit J: P4G45_10810; NADH-quinone oxidoreductase subunit K: nuoK (P4G45_10805); NADH-quinone oxidoreductase subunit L: nuoL (P4G45_10800).
* D-Ribose 5-phosphate + D-Glyceraldehyde 3-phosphate + L-Glutamine <=> Pyridoxal phosphate. D-Ribose 5-phosphate + D-Glyceraldehyde 3-phosphate + L-Glutamine <=> Pyridoxal phosphate + L-Glutamate + 3 H2O + Orthophosphate (R10089, EC 4.3.3.6). Catalysed by pyridoxal 5'-phosphate synthase pdxS subunit: pdxS (P4G45_06365); pyridoxal 5'-phosphate synthase pdxT subunit: pdxT (P4G45_08475).
* 2-Oxoadipate <=> Glutaryl-CoA. 2-Oxoadipate + CoA + NAD+ <=> Glutaryl-CoA + CO2 + NADH + H+ (R01933, EC 1.2.1.-). Catalysed by dihydrolipoyl dehydrogenase: lpdA.
* 4,4'-Diaponeurosporenic acid <=> Glucosyl-4,4'-diaponeurosporenoate (R07655, EC 2.4.1.-). Catalysed by 4,4'-diaponeurosporenoate glycosyltransferase: P4G45_08750.
* Glucosyl-4,4'-diaponeurosporenoate <=> Staphyloxanthin (R07656, EC 2.3.1.-). Catalysed by glycosyl-4,4'-diaponeurosporenoate acyltransferase: P4G45_08745.
* Malonyl-[acyl-carrier protein] + Hexadecanoyl-[acp] <=> 3-Oxostearoyl-[acp]. Hexadecanoyl-[acp] + Malonyl-[acyl-carrier protein] <=> 3-Oxostearoyl-[acp] + Acyl-carrier protein + CO2 (R07762, EC 2.3.1.179). Catalysed by 3-oxoacyl-[acyl-carrier-protein] synthase II: fabF.
* 3-Oxostearoyl-[acp] <=> (3R)-3-Hydroxyoctadecanoyl-[acyl-carrier protein]. 3-Oxostearoyl-[acp] + NADPH + H+ <=> (3R)-3-Hydroxyoctadecanoyl-[acyl-carrier protein] + NADP+ (R07763, EC 1.1.1.100). Catalysed by 3-oxoacyl-[acyl-carrier protein] reductase: fabG.
* (3R)-3-Hydroxyoctadecanoyl-[acyl-carrier protein] <=> (2E)-Octadecenoyl-[acp]. (3R)-3-Hydroxyoctadecanoyl-[acyl-carrier protein] <=> (2E)-Octadecenoyl-[acp] + H2O (R07764, EC 2.3.1.-, 4.2.1.-). Catalysed by 3-hydroxyacyl-[acyl-carrier-protein] dehydratase: fabZ.
* Retinol <=> Retinal. Retinol + NAD+ <=> Retinal + NADH + H+ (R02124, EC 1.1.1.1). Catalysed by alcohol dehydrogenase, propanol-preferring: P4G45_05835.
* Pantetheine 4'-phosphate <=> Dephospho-CoA. Dephospho-CoA + H2O <=> Pantetheine 4'-phosphate + AMP (R03036, EC 3.6.1.9). Catalysed by nucleoside triphosphate diphosphatase: mazG (P4G45_05120).
* 2,5-Dichloro-4-oxohex-2-enedioate <=> 2,5-Dichloro-carboxymethylenebut-2-en-4-olide. 2,5-Dichloro-carboxymethylenebut-2-en-4-olide + H2O <=> 2,5-Dichloro-4-oxohex-2-enedioate (R06835, EC 3.1.1.45). Catalysed by carboxymethylenebutenolidase: P4G45_08495.
* L-Glutamate <=> L-Glutamine. L-Glutamine + H2O <=> L-Glutamate + Ammonia (R00256, EC 3.5.1.2, 6.3.5.5). Catalysed by carbamoyl-phosphate synthase large subunit: carB; carbamoyl-phosphate synthase small subunit: carA; phosphoribosylformylglycinamidine synthase subunit PurQ / glutaminase: purQ.
* L-Glutamate <=> (S)-1-Pyrroline-5-carboxylate. (S)-1-Pyrroline-5-carboxylate + NAD+ + 2 H2O <=> L-Glutamate + NADH + H+ (R00707, EC 1.2.1.88). Catalysed by 1-pyrroline-5-carboxylate dehydrogenase: pruA.
* L-erythro-4-Hydroxyglutamate <=> L-1-Pyrroline-3-hydroxy-5-carboxylate. L-1-Pyrroline-3-hydroxy-5-carboxylate + NAD+ + 2 H2O <=> L-erythro-4-Hydroxyglutamate + NADH + H+ (R04444, EC 1.2.1.88). Catalysed by 1-pyrroline-5-carboxylate dehydrogenase: pruA.
* L-erythro-4-Hydroxyglutamate <=> L-1-Pyrroline-3-hydroxy-5-carboxylate. L-1-Pyrroline-3-hydroxy-5-carboxylate + NADP+ + 2 H2O <=> L-erythro-4-Hydroxyglutamate + NADPH + H+ (R04445, EC 1.2.1.88). Catalysed by 1-pyrroline-5-carboxylate dehydrogenase: pruA.
* L-erythro-4-Hydroxyglutamate <=> L-4-Hydroxyglutamate semialdehyde. L-erythro-4-Hydroxyglutamate + NADH + H+ <=> L-4-Hydroxyglutamate semialdehyde + NAD+ + H2O (R05051, EC 1.2.1.88). Catalysed by 1-pyrroline-5-carboxylate dehydrogenase: pruA.
* Hydroxypyruvate <=> 2-Hydroxy-3-oxopropanoate (R01394, EC 5.3.1.22). Catalysed by hydroxypyruvate isomerase: P4G45_09955.
* Glycine <=> L-2-Amino-3-oxobutanoic acid. Acetyl-CoA + Glycine <=> CoA + L-2-Amino-3-oxobutanoic acid (R00371, EC 2.3.1.29). Catalysed by glycine C-acetyltransferase: P4G45_00735.
* L-Threonine <=> L-2-Amino-3-oxobutanoic acid. L-Threonine + NAD+ <=> L-2-Amino-3-oxobutanoic acid + NADH + H+ (R01465, EC 1.1.1.103). Catalysed by threonine 3-dehydrogenase: tdh (P4G45_00660).
* Acetate <=> Acetyl adenylate. ATP + Acetate <=> Diphosphate + Acetyl adenylate (R00316, EC 6.2.1.1). Catalysed by acetyl-CoA synthetase: acs.
* Acetyl adenylate <=> Acetyl-CoA. Acetyl adenylate + CoA <=> AMP + Acetyl-CoA (R00236, EC 6.2.1.1). Catalysed by acetyl-CoA synthetase: acs.
* Acetyl phosphate <=> Acetate. Acetyl phosphate + H2O <=> Acetate + Orthophosphate (R00317, EC 3.6.1.7). Catalysed by acylphosphatase: P4G45_03010.
* Pyruvate <=> Acetyl-CoA. Pyruvate + CoA + NAD+ <=> Acetyl-CoA + CO2 + NADH + H+ (R00209, EC 1.2.1.104). Catalysed by pyruvate dehydrogenase E1 component: aceE (P4G45_10145); dihydrolipoyl dehydrogenase: lpdA; pyruvate dehydrogenase E2 component (dihydrolipoyllysine-residue acetyltransferase): sucB (P4G45_00325).
* Pyruvate <=> L-Cysteine. L-Cysteine + H2O <=> Hydrogen sulfide + Pyruvate + Ammonia (R00782, EC 4.4.1.1). Catalysed by cystathionine gamma-lyase: P4G45_03705.
* L-Cystine <=> Thiocysteine. L-Cystine + H2O <=> Pyruvate + Ammonia + Thiocysteine (R02408, EC 4.4.1.1). Catalysed by cystathionine gamma-lyase: P4G45_03705.
* Phosphoenolpyruvate <=> Pyruvate. Nucleoside triphosphate + Pyruvate <=> NDP + Phosphoenolpyruvate (R02320, EC 2.7.1.40). Catalysed by pyruvate kinase: pyk.
* Oxaloacetate <=> L-Aspartate. L-Aspartate + H2O + Oxygen <=> Oxaloacetate + Ammonia + Hydrogen peroxide (R00357, EC 1.4.3.16). Catalysed by L-aspartate oxidase: nadB.
* 2-Oxoglutarate <=> Succinyl-CoA. 2-Oxoglutarate + CoA + NAD+ <=> Succinyl-CoA + CO2 + NADH + H+ (R08549, EC 1.2.1.105). Catalysed by dihydrolipoyl dehydrogenase: lpdA.
* D-Glutamate <=> D-Glutamine. D-Glutamine + H2O <=> D-Glutamate + Ammonia (R01579, EC 3.5.1.2). Catalysed by phosphoribosylformylglycinamidine synthase subunit PurQ / glutaminase: purQ.
* Succinate semialdehyde <=> 2,4-Dihydroxyhept-2-enedioate. Succinate semialdehyde + Pyruvate <=> 2,4-Dihydroxyhept-2-enedioate (R01647, EC 4.1.2.52). Catalysed by 4-hydroxy-2-oxoheptanedioate aldolase: P4G45_02205.
* 2-Hydroxy-6-oxoocta-2,4,7-trienoate <=> 3-Vinylcatechol. 3-Vinylcatechol + Oxygen <=> 2-Hydroxy-6-oxoocta-2,4,7-trienoate (R05404, EC 1.13.11.2). Catalysed by catechol 2,3-dioxygenase: P4G45_12815.
* Mandelonitrile <=> Prunasin. Prunasin + H2O <=> Mandelonitrile + D-Glucose (R02558, EC 3.2.1.21). Catalysed by beta-glucosidase: P4G45_01450, bglX (P4G45_04595), P4G45_12270.
* Prunasin <=> Amygdalin. Prunasin + D-Glucose <=> Amygdalin + H2O (R02985, EC 3.2.1.21). Catalysed by beta-glucosidase: P4G45_01450, bglX, P4G45_12270.
* Quercetin <=> Isoquercitrin. Isoquercitrin + H2O <=> Quercetin + beta-D-Glucose (R13065, EC 3.2.1.21). Catalysed by beta-glucosidase: P4G45_01450, bglX, P4G45_12270.
* Itaconate <=> Itaconyl-CoA. ATP + Itaconate + CoA <=> ADP + Orthophosphate + Itaconyl-CoA (R02404, EC 6.2.1.5). Catalysed by succinyl-CoA synthetase alpha subunit: sucD; succinyl-CoA synthetase beta subunit: sucC.
* GTP <=> GMP. GTP + H2O <=> GMP + Diphosphate (R00426, EC 3.6.1.9). Catalysed by nucleoside triphosphate diphosphatase: mazG.
* GTP <=> Guanosine 3'-diphosphate 5'-triphosphate. ATP + GTP <=> AMP + Guanosine 3'-diphosphate 5'-triphosphate (R00429, EC 2.7.6.5). Catalysed by GTP diphosphokinase / guanosine-3',5'-bis(diphosphate) 3'-diphosphatase: P4G45_01595.
* Guanosine 3',5'-bis(diphosphate) <=> GDP. Guanosine 3',5'-bis(diphosphate) + H2O <=> GDP + Diphosphate (R00336, EC 3.1.7.2). Catalysed by GTP diphosphokinase / guanosine-3',5'-bis(diphosphate) 3'-diphosphatase: P4G45_01595.
* GDP <=> GTP. GTP + Pyruvate <=> GDP + Phosphoenolpyruvate (R00430, EC 2.7.1.40). Catalysed by pyruvate kinase: pyk.
* Guanine <=> GMP. GMP + Diphosphate <=> Guanine + 5-Phospho-alpha-D-ribose 1-diphosphate (R01229, EC 2.4.2.8). Catalysed by hypoxanthine phosphoribosyltransferase: hpt (P4G45_10650).
* Xanthine <=> Xanthosine 5'-phosphate. Xanthosine 5'-phosphate + Diphosphate <=> Xanthine + 5-Phospho-alpha-D-ribose 1-diphosphate (R02142, EC 2.4.2.8). Catalysed by hypoxanthine phosphoribosyltransferase: hpt.
* Xanthosine <=> Xanthine. Xanthosine + Orthophosphate <=> Xanthine + alpha-D-Ribose 1-phosphate (R02297, EC 2.4.2.1). Catalysed by purine-nucleoside phosphorylase: P4G45_08315.
* dGTP <=> Deoxyguanosine. dGTP + H2O <=> Deoxyguanosine + Triphosphate (R01856, EC 3.1.5.1). Catalysed by dGTPase: dgt (P4G45_12245).
* Deoxyguanosine <=> Guanine. Deoxyguanosine + Orthophosphate <=> Guanine + 2-Deoxy-D-ribose 1-phosphate (R01969, EC 2.4.2.1). Catalysed by purine-nucleoside phosphorylase: P4G45_08315.
